Roseibacterium-elongatum (paromita98/RECONSTRUCTION-OF-GENOME-SCALE-METABOLIC-MODEL): BAI-PWY
Organism: Roseicyclus elongatus
25 reactions and 2 genes.

1. Cholate:CoA ligase (AMP-forming), EC 6.2.1.7, 6.2.1.29
   ATP + CoA + Cholate => PPi + AMP + Choloyl-CoA  (cytosol)

2. BAIAEUBSP-RXN, EC 1.1.1.395
   NAD + Choloyl-CoA <=> 2 H+ + NADH + 3-dehydrocholoyl-CoA  (cytosol)

3. BAI3OXO-OXRED-RXN, EC 1.3.1.115
   NAD + 3-dehydrocholoyl-CoA => H+ + NADH + 3-dehydro-delta4-choloyl-CoA  (cytosol)
   Genes: NZ_CP004372_1_1133722_1135254

4. BA7DEHYDRA-RXN, EC 4.2.1.106
   3-dehydro-delta4-choloyl-CoA => H2O + 12alpha-hydroxy-3-oxochol-4,6-dien-24-oyl-CoA  (cytosol)

5. bile acid CoA-transferase, EC 2.8.3.25, 3.1.2.26
   H+ + Cholate + 12alpha-hydroxy-3-oxochol-4,6-dien-24-oyl-CoA => Choloyl-CoA + 12alpha-Hydroxy-3-oxochola-4,6-dienoate  (cytosol)

6. 3-dehydro-bile acid Δ4,6-reductase, EC 1.3.1.116
   H+ + NADH + 12alpha-Hydroxy-3-oxochola-4,6-dienoate => NAD + 12-alpha-hydroxy-3 oxochol-4-enoate  (cytosol)
   Genes: NZ_CP004372_1_1133713_1135260

7. rxn43871_c0, EC 1.3.1.114
   H+ + NADH + 12-alpha-hydroxy-3 oxochol-4-enoate => NAD + (5beta,12alpha)-12-hydroxy-3-oxocholan-24-oate  (cytosol)

8. 3alpha-hydroxycholanate dehydrogenase (NAD+) utilizing DCA, EC 1.1.1.52
   NAD + Deoxycholate <=> H+ + NADH + (5beta,12alpha)-12-hydroxy-3-oxocholan-24-oate  (cytosol)

9. Chenodeoxycholate:CoA ligase (AMP-forming), EC 6.2.1.7, 6.2.1.29
   ATP + CoA + Chenodiol => PPi + AMP + Chenodeoxycholoyl-CoA  (cytosol)

10. 3-hydroxy bile acid-CoA-ester 3-dehydrogenase, EC 1.1.1.395
   NAD + Chenodeoxycholoyl-CoA <=> 2 H+ + NADH + 3-dehydrochenodeoxycholoyl-CoA  (cytosol)

11. 3-oxocholoyl-CoA 4-desaturase, EC 1.3.1.115
   NAD + 3-dehydrochenodeoxycholoyl-CoA <=> H+ + NADH + 7alpha-hydroxy-3-oxochol-4-en-24-oyl-CoA  (cytosol)
   Genes: NZ_CP004372_1_1133722_1135254

12. rxn43831_c0, EC 4.2.1.106
   7alpha-hydroxy-3-oxochol-4-en-24-oyl-CoA <=> H2O + 3-oxo-delta4,6-7-deoxy-chenodeoxycholoyl-CoA  (cytosol)

13. bile acid CoA-transferase, EC 2.8.3.25, 3.1.2.26
   H+ + Chenodiol + 3-oxo-delta4,6-7-deoxy-chenodeoxycholoyl-CoA => Chenodeoxycholoyl-CoA + 3-oxochol-4,6-dienoate-c0  (cytosol)

14. 3-dehydro-bile acid Δ4,6-reductase, EC 1.3.1.116
   H+ + NADH + 3-oxochol-4,6-dienoate-c0 => NAD + 3-oxochol-4-en-24-oate-c0  (cytosol)
   Genes: NZ_CP004372_1_1133713_1135260

15. 3-dehydro-bile acid Δ4,6-reductase, EC 1.3.1.114
   H+ + NADH + 3-oxochol-4-en-24-oate-c0 => NAD + 3-Oxo-5beta-cholanate  (cytosol)

16. 3alpha-Hydroxy-5beta-cholanate:NAD+ oxidoreductase, EC 1.1.1.52
   NAD + Lithocholate <=> H+ + NADH + 3-Oxo-5beta-cholanate  (cytosol)

17. 3alpha,7alpha-Dihydroxy-5beta-cholestanate:CoA ligase (AMP-forming), EC 6.2.1.7, 6.2.1.29
   ATP + CoA + 3alpha,7alpha-Dihydroxy-5beta-cholestanate => PPi + AMP + 3alpha,7alpha-Dihydroxy-5beta-cholestanoyl-CoA  (cytosol)

18. 3alpha,7alpha,12alpha-Trihydroxy-5beta-cholestanate:CoA ligase (AMP-forming), EC 6.2.1.7, 6.2.1.29
   ATP + CoA + 3alpha,7alpha,12alpha-Trihydroxy-5beta-cholestanate => PPi + AMP + 3alpha,7alpha,12alpha-Trihydroxy-5beta-cholestanoyl-CoA  (cytosol)

19. deoxycholoyl-CoA hydrolase, EC 2.8.3.25, 3.1.2.26
   H2O + Deoxycholoyl-CoA => 2 H+ + CoA + Deoxycholate  (cytosol)

20. 7alpha,12alpha-dihydroxy-3-oxochol-4-enoate hydro-lyase, EC 4.2.1.106
   7alpha,12alpha-Dihydroxy-3-oxochol-4-enoate => H2O + 12alpha-Hydroxy-3-oxochola-4,6-dienoate  (cytosol)

21. 3alpha,7alpha-dihydroxy-5beta-cholestanate:CoA ligase (AMP-forming), EC 6.2.1.7, 6.2.1.29
   3 H+ + ATP + CoA + 3alpha,7alpha-Dihydroxy-5beta-cholestanate => PPi + AMP + (25R)-3alpha,7alpha-Dihydroxy-5beta-cholestanoyl-CoA  (cytosol)

22. 3alpha,7alpha,12alpha-trihydroxy-5beta-cholestanoate:CoA ligase(AMP-forming), EC 6.2.1.7, 6.2.1.29
   ATP + CoA + 3alpha,7alpha,12alpha-Trihydroxy-5beta-cholestanate => PPi + AMP + (25R)-3alpha,7alpha,12alpha-Trihydroxy-5beta-cholestan-26-oyl-CoA  (cytosol)

23. 3alpha,7alpha,12alpha-Trihydroxy-5beta-cholestanate:CoA ligase (AMP-forming), EC 6.2.1.7, 6.2.1.29
   3 H+ + ATP + CoA + 3alpha,7alpha,12alpha-Trihydroxy-5beta-cholestanate => PPi + AMP + (25S)-3alpha,7alpha,12alpha-Trihydroxy-5beta-cholestan-26-oyl-CoA  (cytosol)

24. 3,7,12-trioxo-5beta-cholanate dehydrogenase, EC 1.1.1.52
   NAD + Cholate <=> H+ + NADH + (5beta,7alpha,12alpha)-7,12-dihydroxy-3-oxocholan-24-oate  (cytosol)

25. 3-alpha hydroxysteroid dehydrogenase, NAD+ dependent, EC 1.1.1.52
   NAD [cytosol] + Cholate [extracellular space] <=> H+ [cytosol] + NADH [cytosol] + (5beta,7alpha,12alpha)-7,12-dihydroxy-3-oxocholan-24-oate [extracellular space]